One subsystem of Model Exported from COBRA Toolbox (emilpaulitz/PCM), a genome-scale metabolic model of Arabidopsis thaliana: 19 reactions and 27 genes.

- Adenosine 5-triphosphate + Aspartate -> Adenosine 5-diphosphate + Aspartyl-4-phosphate in the chloroplast. ATP:L-aspartate 4-phosphotransferase (EC 2.7.2.4), no gene assigned.
- NADP+ + Orthophosphate + Aspartate 4-semialdehyde <-> NADPH + H+, proton + Aspartyl-4-phosphate in the chloroplast. L-Aspartate-4-semialdehyde:NADP+ oxidoreductase (phosphorylating) (EC 1.2.1.11), encoded by EZV62_018376.
- NAD+ + 3-Phosphoglycerate <-> NADH + H+, proton + 3-Phosphohydroxypyruvate in the chloroplast. 3-Phospho-D-glycerate:NAD+ 2-oxidoreductase (EC 1.1.1.95), encoded by EZV62_004411 or EZV62_011225 or EZV62_021636 or lcl_VAHF01000004.1_prot_TXG64231.1_1807 or lcl_VAHF01000010.1_prot_TXG52467.1_650.
- NAD+ + Homoserine <-> NADH + H+, proton + Aspartate 4-semialdehyde in the chloroplast. L-Homoserine:NAD+ oxidoreductase (EC 1.1.1.3), no gene assigned.
- H2O, water + NAD+ + Betaine aldehyde <-> NADH + 2 H+, proton + Betaine in the chloroplast. p-cumic alcohol:NAD+ oxidoreductase (EC 1.2.1.8), encoded by ALDH10A8 [At1g74920]. Imported from aragem model, gpr from Uniprot
- O2, oxygen + 2 H+, proton + 2 Reduced ferredoxin + Choline -> 2 H2O, water + 2 Oxidized ferredoxin + Betaine aldehyde in the chloroplast. choline,reduced-ferredoxin:oxygen oxidoreductase (EC 1.14.15.7), encoded by AT4G29890 [At4g29890]. Imported from aragem model, gpr from Uniprot
- H2O, water + O-Phosphohomoserine -> Orthophosphate + L-Threonine in the chloroplast. O-phospho-L-homoserine phosphate-lyase (adding water;L-threonine-forming) (EC 4.2.3.1), encoded by EZV62_011442 or lcl_VAHF01000004.1_prot_TXG64448.1_2024.
- L-Threonine -> Ammonia + 2-Oxobutanoate in the chloroplast. L-threonine ammonia-lyase (2-oxobutanoate-forming) (EC 4.3.1.19), encoded by EZV62_002294 or EZV62_016203.
- L-Threonine <-> Glycine + Acetaldehyde in the chloroplast. L-threonine acetaldehyde-lyase (glycine-forming) (EC 4.1.2.48, 4.1.2.5), encoded by Potri.013G046400 or Potri.019G018500. Evidence and GPR from Uniprot or BRENDA
- H2O, water + NADP+ + Betaine aldehyde -> NADPH + 2 H+, proton + Betaine in the chloroplast. p-cumic alcohol:NADP+ oxidoreductase (EC 1.2.1.8), encoded by ALDH10A8 [At1g74920]. Imported from aragem model, gpr from Uniprot
- Pyruvate + Serine + H+, proton <-> L-Alanine + Hydroxypyruvate in the chloroplast. L-serine:pyruvate aminotransferase (EC 2.6.1.51), encoded by Potri.001G253300 or Potri.009G047700. Evidence and GPR from Uniprot or BRENDA
- NADH + Hydroxypyruvate -> NAD+ + Glycerate in the chloroplast. D-glycerate:NAD+ 2-oxidoreductase (EC 1.1.1.26, 1.1.1.29, 1.1.1.81), no gene assigned. Imported from aragem model, gpr from Uniprot
- NADPH + Hydroxypyruvate -> NADP+ + Glycerate in the chloroplast. D-glycerate:NADP+ 2-oxidoreductase (EC 1.1.1.79, 1.1.1.81), encoded by GLYR2 [At1g17650]. Imported from aragem model, gpr from Uniprot
- Serine + Homocysteine <-> H2O, water + Cystathionine in the chloroplast. L-serine hydro-lyase (adding homocysteine; L-cystathionine-forming) (EC 4.2.1.22), encoded by GRMZM2G569855_T02.CDS or GRMZM2G155323_T02.CDS or GRMZM2G082185_T01.CDS or GRMZM2G569855_T01.CDS or GRMZM2G155323_T01.CDS. Evidence and GPR from Uniprot or BRENDA
- alpha-Ketoglutarate, 2-Oxoglutarate + O-Phosphoserine <-> Glutamate + 3-Phosphohydroxypyruvate in the chloroplast. 3-Phosphoserine:2-oxoglutarate aminotransferase (EC 2.6.1.52), encoded by EZV62_014472.
- 2-Phosphoglycerate <-> 3-Phosphoglycerate in the chloroplast. D-phosphoglycerate 2,3-phosphomutase (EC 5.4.2.11, 5.4.2.12), no gene assigned.
- Serine + Indoleglycerol phosphate -> H2O, water + L-Tryptophan + 2 H+, proton + Glyceraldehyde 3-phosphate in the chloroplast. L-serine hydro-lyase [adding 1-C-(indol-3-yl)glycerol 3-phosphate; L-tryptophan and glyceraldehyde-3-phosphate-forming] (EC 4.2.1.20), encoded by (TSA1 [At3g54640] and lcl_VAHF01000003.1_prot_TXG67747.1_2666) or (TSA1 [At3g54640] and (lcl_VAHF01000003.1_prot_TXG67747.1_2666 or lcl_VAHF01000003.1_prot_TXG67899.1_2818)).
- Adenosine 5-triphosphate + Homoserine -> Adenosine 5-diphosphate + H+, proton + O-Phosphohomoserine in the chloroplast. H-Ser kinase (EC 2.7.1.39), encoded by EZV62_012040.
- NAD+ + Choline -> NADH + H+, proton + Betaine aldehyde in the chloroplast. choline dehydrogenase (EC 1.1.1.1), no gene assigned. Imported from aragem model, gpr from Uniprot

Subsystem: Glycine, serine and threonine metabolism